Lactobacillus_SEED_model (zimmmermann-kogadeeva-group/GEMsembler): Reactions with no subsystem (part 2 of 2)
Organism: Lactiplantibacillus plantarum WCFS1
316 reactions and 282 genes.

163. 8-methyl-trans-dec-2-enoyl-ACP:NAD+ oxidoreductase (A-specific) (rxn05435_c0), EC 1.3.1.0
   NADH + H+ + 8-methyl-trans-dec-2-enoyl-ACP => NAD + 8-methyl-decanoyl-ACP  (cytosol_0)
   Genes: lp_1681

164. 8-methyl-decanoyl-ACP:malonyl-[acyl-carrier-protein] C-acyltransferase (decarboxylating) (rxn05371_c0), EC 2.3.1.0
   Malonyl-acyl-carrierprotein- + 8-methyl-decanoyl-ACP => CO2 + ACP + 10-methyl-3-oxo-dodecanoyl-ACP  (cytosol_0)
   Genes: (lp_0588 or lp_1671) and lp_1675

165. 10-methyl-3-oxo-dodecanoyl-ACP:NADP+ oxidoreductase (rxn05372_c0), EC 1.1.1.0
   NADPH + H+ + 10-methyl-3-oxo-dodecanoyl-ACP <=> NADP + 10-methyl-3-hydroxy-dodecanoyl-ACP  (cytosol_0)
   Genes: lp_1674 or lp_2764

166. D ribose aldose ketose isomerase (rxn00798_c0), EC 5.3.1.20
   D-Ribose <=> D-Ribulose  (cytosol_0)
   Genes: lp_1656

167. NCAIR synthetase and NCAIR mutase (rxn05229_c0)
   ATP + H2CO3 + AIR => ADP + Phosphate + H+ + 5'-Phosphoribosyl-4-carboxy-5-aminoimidazole  (cytosol_0)
   Genes: unknown gene and lp_1141

168. diacylglycerol kinase (n-C18:1) (rxn08300_c0), EC 2.7.1.107
   ATP + 1,2-Diacyl-sn-glycerol dioctadec-11-enoyl <=> ADP + 1,2-dioctadec-11-enoyl-sn-glycerol 3-phosphate  (cytosol_0)
   Genes: lp_1968

169. CDP-diacylglycerol synthetase (n-C18:1) (rxn08312_c0), EC 2.7.7.41
   CTP + 1,2-dioctadec-11-enoyl-sn-glycerol 3-phosphate <=> PPi + H+ + CDP-1,2-dioctadec-11-enoylglycerol  (cytosol_0)
   Genes: lp_2050

170. diacylglycerol kinase (n-C16:0) (rxn08297_c0), EC 2.7.1.107
   ATP + 1,2-Diacyl-sn-glycerol dihexadecanoyl <=> ADP + 1,2-dihexadecanoyl-sn-glycerol 3-phosphate  (cytosol_0)
   Genes: lp_1968

171. CDP-diacylglycerol synthetase (n-C16:0) (rxn08309_c0), EC 2.7.7.41
   CTP + 1,2-dihexadecanoyl-sn-glycerol 3-phosphate <=> PPi + H+ + CDP-1,2-dihexadecanoylglycerol  (cytosol_0)
   Genes: lp_2050

172. 14-methyl-trans-pentadec-2-enoyl-ACP:NAD+ oxidoreductase (A-specific) (rxn05450_c0), EC 1.3.1.0
   NADH + H+ + 14-methyl-trans-pentadec-2-enoyl-ACP => NAD + 14-methyl-pentadecanoyl-ACP  (cytosol_0)
   Genes: lp_1681

173. 13-methyl-trans-tetra-dec-2-enoyl-ACP:NAD+ oxidoreductase (A-specific) (rxn05443_c0), EC 1.3.1.0
   NADH + H+ + 13-methyl-trans-tetra-dec-2-enoyl-ACP => NAD + 13-methyl-tetra-decanoyl-ACP  (cytosol_0)
   Genes: lp_1681

174. 13-methyl-tetra-decanoyl-ACP:malonyl-[acyl-carrier-protein] C-acyltransferase (decarboxylating) (rxn05404_c0), EC 2.3.1.0
   Malonyl-acyl-carrierprotein- + 13-methyl-tetra-decanoyl-ACP => CO2 + ACP + 15-methyl-3-oxo-hexa-decanoyl-ACP  (cytosol_0)
   Genes: (lp_1671 or lp_0588) and lp_1675

175. 15-methyl-3-oxo-hexa-decanoyl-ACP:NADP+ oxidoreductase (rxn05405_c0), EC 1.1.1.0
   NADPH + H+ + 15-methyl-3-oxo-hexa-decanoyl-ACP <=> NADP + 15-methyl-3-hydroxy-hexa-decanoyl-ACP  (cytosol_0)
   Genes: lp_2764 or lp_1674

176. isoheptadecanoyl-lipoteichoic acid synthesis (n=24), linked, unsubstituted (rxn10292_c0), EC 2.7.8.12
   24 CDPglycerol + Diglucosyl-1,2 diisoheptadecanoylglycerol <=> 24 CMP + 24 H+ + Isoheptadecanoyllipoteichoic acid (n=24), linked, unsubstituted  (cytosol_0)
   Genes: lp_0268

177. isoheptadecanoyl-lipoteichoic acid synthesis (n=24), linked, glucose substituted (rxn10301_c0), EC 2.4.1.52
   24 UDP-glucose + Isoheptadecanoyllipoteichoic acid (n=24), linked, unsubstituted <=> 24 UDP + Isoheptadecanoyllipoteichoic acid (n=24), linked, glucose substituted  (cytosol_0)
   Genes: lp_1310 or lp_1311 or lp_2843 or lp_2498 or lp_2844 or lp_1312 or lp_1299

178. isoheptadecanoyl-lipoteichoic acid synthesis (n=24), unlinked, D-alanine substituted (rxn10319_c0)
   24 ATP + 24 D-Alanine + Isoheptadecanoyllipoteichoic acid (n=24), linked, unsubstituted => 24 PPi + 24 AMP + 48 H+ + Isoheptadecanoyllipoteichoic acid (n=24), linked, D-alanine substituted  (cytosol_0)
   Genes: lp_2016

179. Undecaprenyl-diphospho-N-acetylmuramoyl-(N-acetylglucosamine)- (rxn03406_c0), EC 6.3.1.2
   ATP + NH3 + Undecaprenyl-diphospho-N-acetylmuramoyl-(N-acetylglucosamine)-L-alanyl-D-glutamyl-L-lysyl-D-alanyl-D-alanine => ADP + Phosphate + H+ + Undecaprenyl-diphospho-N-acetylmuramoyl-(N-acetylglucosamine)-L-alanyl-D-glutaminyl-L-lysyl-D-alanyl-D-alanine  (cytosol_0)
   Genes: lp_1581

180. 10-methyl-trans-undec-2-enoyl-ACP:NAD+ oxidoreductase (A-specific) (rxn05448_c0), EC 1.3.1.0
   NADH + H+ + 10-methyl-trans-undec-2-enoyl-ACP => NAD + 10-methyl-undecanoyl-ACP  (cytosol_0)
   Genes: lp_1681

181. 10-methyl-undecanoyl-ACP:malonyl-[acyl-carrier-protein] C-acyltransferase (decarboxylating) (rxn05425_c0), EC 2.3.1.0
   Malonyl-acyl-carrierprotein- + 10-methyl-undecanoyl-ACP => CO2 + ACP + 12-methyl-3-oxo-tridecanoyl-ACP  (cytosol_0)
   Genes: (lp_0588 or lp_1671) and lp_1675

182. 12-methyl-3-oxo-tridecanoyl-ACP:NADP+ oxidoreductase (rxn05426_c0), EC 1.1.1.0
   NADPH + H+ + 12-methyl-3-oxo-tridecanoyl-ACP <=> NADP + 12-methyl-3-hydroxy-tridecanoyl-ACP  (cytosol_0)
   Genes: lp_1674 or lp_2764

183. 6-methyl-trans-hept-2-enoyl-ACP:NAD+ oxidoreductase (A-specific) (rxn05446_c0), EC 1.3.1.0
   NADH + H+ + 6-methyl-trans-hept-2-enoyl-ACP => NAD + 6-methyl-heptanoyl-ACP  (cytosol_0)
   Genes: lp_1681

184. 6-methyl-heptanoyl-ACP:malonyl-[acyl-carrier-protein] C-acyltransferase (decarboxylating) (rxn05417_c0), EC 2.3.1.0
   Malonyl-acyl-carrierprotein- + 6-methyl-heptanoyl-ACP => CO2 + ACP + 8-methyl-3-oxo-nonanoyl-ACP  (cytosol_0)
   Genes: (lp_1671 or lp_0588) and lp_1675

185. 8-methyl-3-oxo-nonanoyl-ACP:NADP+ oxidoreductase (rxn05418_c0), EC 1.1.1.0
   NADPH + H+ + 8-methyl-3-oxo-nonanoyl-ACP <=> NADP + 8-methyl-3-hydroxy-nonanoyl-ACP  (cytosol_0)
   Genes: lp_1674 or lp_2764

186. stearoyl-lipoteichoic acid synthesis (n=24), linked, unsubstituted (rxn10291_c0), EC 2.7.8.12
   24 CDPglycerol + Diglucosyl-1,2 distearoylglycerol <=> 24 CMP + 24 H+ + Stearoyllipoteichoic acid (n=24), linked, unsubstituted  (cytosol_0)
   Genes: lp_0268

187. stearoyl-lipoteichoic acid synthesis (n=24), linked, glucose substituted (rxn10300_c0), EC 2.4.1.52
   24 UDP-glucose + Stearoyllipoteichoic acid (n=24), linked, unsubstituted <=> 24 UDP + Stearoyllipoteichoic acid (n=24), linked, glucose substituted  (cytosol_0)
   Genes: lp_1299 or lp_1312 or lp_2498 or lp_2844 or lp_1311 or lp_2843 or lp_1310

188. stearoyl-lipoteichoic acid synthesis (n=24), unlinked, D-alanine substituted (rxn10318_c0)
   24 ATP + 24 D-Alanine + Stearoyllipoteichoic acid (n=24), linked, unsubstituted => 24 PPi + 24 AMP + 48 H+ + Stearoyllipoteichoic acid (n=24), linked, D-alanine substituted  (cytosol_0)
   Genes: lp_2016

189. guanylate kinase (GMP:dATP) (rxn09562_c0)
   H+ + dATP + GMP <=> GDP + dADP  (cytosol_0)
   Genes: lp_1612

190. rxn03282 (rxn03282_c0), EC 1.1.1.1
   NAD + 5beta-Cholestane-3alpha,7alpha,26-triol <=> NADH + H+ + 3alpha,7alpha-Dihydroxy-5beta-cholestan-26-al  (cytosol_0)
   Genes: lp_3662 or lp_2873 or lp_0329 or lp_1665 or lp_3054

191. Isomaltose 6-alpha-D-glucanohydrolase (rxn01259_c0), EC 3.2.1.10
   H2O + Brachiose => 2 D-Glucose  (cytosol_0)
   Genes: lp_0193 or lp_3627 or lp_0174 or lp_0189

192. RNA transcription (rxn13784_c0)
   => RNA transcription  (cytosol_0)
   Genes: lp_0037 and unknown gene and lp_2043 and lp_1062 and lp_1962 and lp_1021 and unknown genes and lp_0036 and lp_1022 and lp_3688 and lp_1631 and unknown gene

193. farnesyl diphosphate farnesyl diphosphate farnesyltransferase 4 4 diapophytoene forming (rxn11684_c0), EC 2.5.1.96
   2 PPi + 2 H+ + Dehydrosqualene => 2 Farnesyldiphosphate  (cytosol_0)
   Genes: lp_3263

194. Lysophospholipase L1 (2-acylglycerophosphotidate, n-C14:1) (periplasm) (rxn08798_c0), EC 3.1.1.5
   H2O + 1-tetradec-7-enoyl-sn-glycerol 3-phosphate => 2 H+ + Glycerol-3-phosphate + tetradecenoate  (cytosol_0)
   Genes: lp_1347 or lp_2953

195. N-Methylhexanamide amidohydrolase (rxn02584_c0), EC 3.5.1.39
   H2O + N-Methylhexanamide <=> Methanamine + Hexanoate  (cytosol_0)
   Genes: lp_2302

196. alpha-D-Hexose 1-phosphate 1,6-phosphomutase (rxn02379_c0), EC 5.4.2.2
   alpha-D-Hexose 1-phosphate <=> alpha-D-Hexose 6-phosphate  (cytosol_0)
   Genes: lp_0027 or lp_0066

197. aldehyde dehydrogenase (aminoacetaldehyde, NAD) (rxn05735_c0)
   H2O + NAD + Aminoacetaldehyde => NADH + Glycine + 2 H+  (cytosol_0)
   Genes: lp_0047

198. Acetyl-CoA:maltose O-acetyltransferase (rxn01133_c0), EC 2.3.1.79
   Acetyl-CoA + Maltose => CoA + Acetyl-maltose  (cytosol_0)
   Genes: lp_3553

199. aminopeptidase (rxn12643_c0), EC 3.4.13.18
   H2O + Ala-Leu => L-Alanine + L-Leucine  (cytosol_0)
   Genes: lp_0257 or lp_1595

200. isotetradecanoyl-lipoteichoic acid synthesis (n=24), linked, unsubstituted (rxn10294_c0), EC 2.7.8.12
   24 CDPglycerol + Diglucosyl-1,2 diisotetradecanoylglycerol <=> 24 CMP + 24 H+ + Isotetradecanoyllipoteichoic acid (n=24), linked, unsubstituted  (cytosol_0)
   Genes: lp_0268

201. isotetradecanoyl-lipoteichoic acid synthesis (n=24), unlinked, D-alanine substituted (rxn10321_c0)
   24 ATP + 24 D-Alanine + Isotetradecanoyllipoteichoic acid (n=24), linked, unsubstituted => 24 PPi + 24 AMP + 48 H+ + Isotetradecanoyllipoteichoic acid (n=24), linked, D-alanine substituted  (cytosol_0)
   Genes: lp_2016

202. isotetradecanoyl-lipoteichoic acid synthesis (n=24), linked, glucose substituted (rxn10303_c0), EC 2.4.1.52
   24 UDP-glucose + Isotetradecanoyllipoteichoic acid (n=24), linked, unsubstituted <=> 24 UDP + Isotetradecanoyllipoteichoic acid (n=24), linked, glucose substituted  (cytosol_0)
   Genes: lp_1310 or lp_1311 or lp_2843 or lp_2498 or lp_2844 or lp_1312 or lp_1299

203. 3',5'-Cyclic-nucleotide 5'-nucleotidohydrolase (rxn02334_c0), EC 3.1.4.17
   H2O + 3',5'-Cyclic nucleotide <=> Nucleoside 5'-phosphate  (cytosol_0)
   Genes: lp_3251

204. Secondary_alcohol:NAD+ oxidoreductase (rxn05872_c0), EC 1.1.1.1
   NAD + Secondary alcohol <=> NADH + H+ + Ketone  (cytosol_0)
   Genes: lp_1665 or lp_3054 or lp_3662 or lp_2873 or lp_0329

205. Protein biosynthesis (rxn13782_c0)
   => Protein biosynthesis  (cytosol_0)
   Genes: (lp_1048 or lp_2216) and lp_0609 and lp_2331 and lp_1965 and lp_1964 and lp_2322 and lp_1558 and lp_1516 and lp_1514 and lp_1051 and lp_0454 and unknown gene and lp_0434 and lp_3688a and lp_1147 and lp_1038 and (lp_0956 or lp_1740) and lp_1973 and lp_1594 and lp_1032 and lp_1616 and lp_1592 and lp_1078 and lp_1044 and lp_1981 and lp_1039 and lp_1391 and lp_0545 and lp_1040 and lp_1045 and lp_1517 and lp_1559 and lp_1149 and lp_1026 and lp_1535a and lp_1063 and lp_1046 and lp_1047 and (lp_1569 or lp_0615) and lp_2187 and lp_1077 and lp_1624 and lp_1034 and (lp_0501 or lp_1012) and lp_1054 and lp_1640 and lp_1050 and lp_0512 and lp_0011 and lp_2055 and lp_0610 and lp_1148 and lp_1036 and lp_1316 and lp_1059a and lp_1636 and lp_2277 and lp_0550 and lp_1055 and lp_0621 and lp_2807 and lp_1043 and lp_1980 and lp_1061 and lp_1041 and lp_0009 and lp_2125 and lp_0013 and lp_1035 and lp_0620 and lp_1052 and lp_1033 and lp_2126 and lp_1053 and lp_1060 and unknown gene and lp_1025

206. aldehyde dehydrogenase (glyoxylate, NAD) (rxn05734_c0)
   H2O + NAD + Glyoxalate <=> NADH + 2 H+ + Oxalate  (cytosol_0)
   Genes: lp_0047

207. isohexadecanoyl-Diacylglycerol kinase (rxn10258_c0), EC 2.7.1.107
   ATP + 1,2-Diisohexadecanoyl-sn-glycerol <=> ADP + 1,2-diisohexadecanoyl-sn-glycerol 3-phosphate  (cytosol_0)
   Genes: lp_1968

208. isohexadecanoyl-phosphatidate cytidylyltransferase (rxn10225_c0), EC 2.7.7.41
   CTP + 1,2-diisohexadecanoyl-sn-glycerol 3-phosphate <=> PPi + H+ + CDP-1,2-diisohexadecanoylglycerol  (cytosol_0)
   Genes: lp_2050

209. Lysophospholipase L2 (2-acylglycerophosphoglycerol, n-C14:1) (rxn08847_c0), EC 3.1.1.5
   H2O + 2-Acyl-sn-glycero-3-phosphoglycerol tetradec-7-enoyl => H+ + Glycerophosphoglycerol + tetradecenoate  (cytosol_0)
   Genes: lp_1347 or lp_2953

210. diacylglycerol kinase (n-C18:0) (rxn08299_c0), EC 2.7.1.107
   ATP + 1,2-Diacyl-sn-glycerol dioctadecanoyl <=> ADP + 1,2-dioctadecanoyl-sn-glycerol 3-phosphate  (cytosol_0)
   Genes: lp_1968

211. CDP-diacylglycerol synthetase (n-C18:0) (rxn08311_c0), EC 2.7.7.41
   CTP + 1,2-dioctadecanoyl-sn-glycerol 3-phosphate <=> PPi + H+ + CDP-1,2-dioctadecanoylglycerol  (cytosol_0)
   Genes: lp_2050

212. Maltodextrin glucosidase (dextrin) (rxn09989_c0)
   5 H2O + Dextrin => 6 D-Glucose  (cytosol_0)
   Genes: lp_0189 or lp_3627 or lp_0193 or lp_0174

213. UDPglucosamine 4-epimerase (rxn02737_c0), EC 5.1.3.16
   UDP-glucosamine <=> UDP-galactosamine  (cytosol_0)
   Genes: lp_3481 or lp_1200 or lp_0709 or lp_2105

214. Arbutin 6-phosphate glucohydrolase (rxn08025_c0), EC 3.2.1.86
   H2O + Arbutin-6P <=> D-glucose-6-phosphate + Quinol  (cytosol_0)
   Genes: lp_3512 or lp_3525 or lp_3526 or lp_2777 or lp_3132 or lp_1401 or lp_3011 or lp_0440 or lp_2778 or lp_0906

215. trehalose 6-phosphate:phosphate b-D-glucosyltransferase (rxn04020_c0), EC 2.4.1.216
   Phosphate + Trehalose 6-phosphate <=> D-glucose-6-phosphate + beta-D-Glucose 1-phosphate  (cytosol_0)
   Genes: lp_0028

216. 11-methyl-trans-dodec-2-enoyl-ACP:NAD+ oxidoreductase (A-specific) (rxn05442_c0), EC 1.3.1.0
   NADH + H+ + 11-methyl-trans-dodec-2-enoyl-ACP => NAD + 11-methyl-dodecanoyl-ACP  (cytosol_0)
   Genes: lp_1681

217. 11-methyl-dodecanoyl-ACP:malonyl-[acyl-carrier-protein] C-acyltransferase (decarboxylating) (rxn05400_c0), EC 2.3.1.0
   Malonyl-acyl-carrierprotein- + 11-methyl-dodecanoyl-ACP => CO2 + ACP + 13-methyl-3-oxo-tetra-decanoyl-ACP  (cytosol_0)
   Genes: lp_1675 and (lp_0588 or lp_1671)

218. 13-methyl-3-oxo-tetra-decanoyl-ACP:NADP+ oxidoreductase (rxn05401_c0), EC 1.1.1.0
   NADPH + H+ + 13-methyl-3-oxo-tetra-decanoyl-ACP <=> NADP + 13-methyl-3-hydroxy-tetra-decanoyl-ACP  (cytosol_0)
   Genes: lp_1674 or lp_2764

219. 6 phospho beta glucosidase (rxn09992_c0)
   H2O + Salicin-6P => D-glucose-6-phosphate + Saligenin  (cytosol_0)
   Genes: lp_3512 or lp_3525 or lp_3526 or lp_1401 or lp_3132 or lp_2777 or lp_3011 or lp_2778 or lp_0906 or lp_0440

220. isoheptadecanoyl-Diacylglycerol kinase (rxn10253_c0), EC 2.7.1.107
   ATP + 1,2-Diisoheptadecanoyl-sn-glycerol <=> ADP + 1,2-diisoheptadecanoyl-sn-glycerol 3-phosphate  (cytosol_0)
   Genes: lp_1968

221. isoheptadecanoyl-phosphatidate cytidylyltransferase (rxn10220_c0), EC 2.7.7.41
   CTP + 1,2-diisoheptadecanoyl-sn-glycerol 3-phosphate <=> PPi + H+ + CDP-1,2-diisoheptadecanoylglycerol  (cytosol_0)
   Genes: lp_2050

222. citrate oxaloacetate lyase forming acetate from the pro S carboxymethyl group of citrate (rxn00265_c0), EC 4.1.3.6
   Citrate <=> Acetate + Oxaloacetate  (cytosol_0)
   Genes: lp_1108 or lp_1109 or lp_1107

223. 4-Methylumbelliferyl-acetate acylhydrolase (rxn02892_c0), EC 3.1.1.56
   H2O + 4-Methylumbelliferyl acetate <=> Acetate + H+ + Hymecromone  (cytosol_0)
   Genes: lp_2660

224. ATP:erythritol 4-phosphotransferase (rxn01754_c0), EC 2.7.1.27
   ATP + Phycite <=> ADP + D-Erythritol 4-phosphate  (cytosol_0)
   Genes: lp_0370 or lp_0834

225. 3-Oxooctodecanoyl-ACP:malonyl-[acyl-carrier-protein] C-acyltransferase (decarboxylating) (rxn05460_c0), EC 2.3.1.0
   hexadecanoyl-acp + Malonyl-acyl-carrierprotein- => CO2 + ACP + 3-Oxooctodecanoyl-ACP  (cytosol_0)
   Genes: lp_1675 and (lp_0588 or lp_1671)

226. 3-Hydroxyoctodecanoyl-ACP:NADP+ oxidoreductase (rxn05461_c0), EC 1.1.1.0
   NADPH + H+ + 3-Oxooctodecanoyl-ACP <=> NADP + 3-Hydroxyoctodecanoyl-ACP  (cytosol_0)
   Genes: lp_2764 or lp_1674

227. rxn04132 (rxn04132_c0)
   H2O + 5-Hydroxyisourate => CO2 + H+ + (R)-Allantoin  (cytosol_0)
   Genes: unknown gene

228. ATP:viomycin O-phosphotransferase (rxn02576_c0), EC 2.7.1.103
   ATP + Viomycin <=> ADP + H+ + O-Phosphoviomycin  (cytosol_0)
   Genes: lp_1968

229. anteisopentadecanoyl-Diacylglycerol kinase (rxn10257_c0), EC 2.7.1.107
   ATP + 1,2-Dianteisopentadecanoyl-sn-glycerol <=> ADP + 1,2-dianteisopentadecanoyl-sn-glycerol 3-phosphate  (cytosol_0)
   Genes: lp_1968

230. anteisopentadecanoyl-phosphatidate cytidylyltransferase (rxn10224_c0), EC 2.7.7.41
   CTP + 1,2-dianteisopentadecanoyl-sn-glycerol 3-phosphate <=> PPi + H+ + CDP-1,2-dianteisopentadecanoylglycerol  (cytosol_0)
   Genes: lp_2050

231. Se-Adenosylselenohomocysteine hydrolase (rxn03378_c0), EC 3.3.1.1
   H2O + Se-Adenosylselenohomocysteine <=> Adenosine + Selenohomocysteine  (cytosol_0)
   Genes: lp_1659

232. L-Serine hydro-lyase (adding homocysteine) (rxn03380_c0), EC 4.2.1.22
   L-Serine + Selenohomocysteine <=> H2O + Selenocystathionine  (cytosol_0)
   Genes: lp_0256

233. anteisopentadecanoyl-lipoteichoic acid synthesis (n=24), linked, unsubstituted (rxn10296_c0), EC 2.7.8.12
   24 CDPglycerol + Diglucosyl-1,2 dianteisopentadecanoylglycerol <=> 24 CMP + 24 H+ + Anteisopentadecanoyllipoteichoic acid (n=24), linked, unsubstituted  (cytosol_0)
   Genes: lp_0268

234. anteisopentadecanoyl-lipoteichoic acid synthesis (n=24), linked, glucose substituted (rxn10305_c0), EC 2.4.1.52
   24 UDP-glucose + Anteisopentadecanoyllipoteichoic acid (n=24), linked, unsubstituted <=> 24 UDP + Anteisopentadecanoyllipoteichoic acid (n=24), linked, glucose substituted  (cytosol_0)
   Genes: lp_2843 or lp_1311 or lp_1310 or lp_1299 or lp_1312 or lp_2498 or lp_2844

235. anteisopentadecanoyl-lipoteichoic acid synthesis (n=24), unlinked, D-alanine substituted (rxn10323_c0)
   24 ATP + 24 D-Alanine + Anteisopentadecanoyllipoteichoic acid (n=24), linked, unsubstituted => 24 PPi + 24 AMP + 47 H+ + Anteisopentadecanoyllipoteichoic acid (n=24), linked, D-alanine substituted  (cytosol_0)
   Genes: lp_2016

236. anteisoheptadecanoyl-lipoteichoic acid synthesis (n=24), linked, unsubstituted (rxn10293_c0), EC 2.7.8.12
   24 CDPglycerol + Diglucosyl-1,2 dianteisoheptadecanoylglycerol <=> 24 CMP + 24 H+ + Anteisoheptadecanoyllipoteichoic acid (n=24), linked, unsubstituted  (cytosol_0)
   Genes: lp_0268

237. anteisoheptadecanoyl-lipoteichoic acid synthesis (n=24), linked, glucose substituted (rxn10302_c0), EC 2.4.1.52
   24 UDP-glucose + Anteisoheptadecanoyllipoteichoic acid (n=24), linked, unsubstituted <=> 24 UDP + Anteisoheptadecanoyllipoteichoic acid (n=24), linked, glucose substituted  (cytosol_0)
   Genes: lp_1312 or lp_1299 or lp_2498 or lp_2844 or lp_2843 or lp_1311 or lp_1310

238. anteisoheptadecanoyl-lipoteichoic acid synthesis (n=24), unlinked, D-alanine substituted (rxn10320_c0)
   24 ATP + 24 D-Alanine + Anteisoheptadecanoyllipoteichoic acid (n=24), linked, unsubstituted => 24 PPi + 24 AMP + 48 H+ + Anteisoheptadecanoyllipoteichoic acid (n=24), linked, D-alanine substituted  (cytosol_0)
   Genes: lp_2016

239. Lysophospholipase L2 (2-acylglycerophosphoethanolamine, n-C14:1) (rxn08840_c0), EC 3.1.1.5
   H2O + 2-Acyl-sn-glycero-3-phosphoethanolamine tetradec-7-enoyl => H+ + Glycerophosphoethanolamine + tetradecenoate  (cytosol_0)
   Genes: lp_1347 or lp_2953

240. 10-methyl-trans-dodec-2-enoyl-ACP:NAD+ oxidoreductase (A-specific) (rxn05436_c0), EC 1.3.1.0
   NADH + H+ + 10-methyl-trans-dodec-2-enoyl-ACP => NAD + 10-methyl-dodecanoyl-ACP  (cytosol_0)
   Genes: lp_1681

241. 10-methyl-dodecanoyl-ACP:malonyl-[acyl-carrier-protein] C-acyltransferase (decarboxylating) (rxn05375_c0), EC 2.3.1.0
   Malonyl-acyl-carrierprotein- + 10-methyl-dodecanoyl-ACP => CO2 + ACP + 12-methyl-3-oxo-tetra-decanoyl-ACP  (cytosol_0)
   Genes: (lp_1671 or lp_0588) and lp_1675

242. 12-methyl-3-oxo-tetra-decanoyl-ACP:NADP+ oxidoreductase (rxn05376_c0), EC 1.1.1.0
   NADPH + H+ + 12-methyl-3-oxo-tetra-decanoyl-ACP <=> NADP + 12-methyl-3-hydroxy-tetra-decanoyl-ACP  (cytosol_0)
   Genes: lp_1674 or lp_2764

243. ATP:protein-L-histidine N(pi)-phosphotransferase (rxn06197_c0), EC 2.7.13.1
   ATP + Protein histidine <=> ADP + H+ + Protein N-pros-phosphohistidine  (cytosol_0)
   Genes: lp_2242 or lp_0210 or lp_0310

244. rxn06750 (rxn06750_c0), EC 2.4.99.8
   CMP-N-acetylneuraminate + GM2 <=> CMP + H+ + GD2  (cytosol_0)
   Genes: lp_1602

245. rxn11599 (rxn11599_c0), EC 3.5.2.6
   H+ + Benzylpenicilloic acid <=> H2O + Penicillin G  (cytosol_0)
   Genes: lp_2341

246. 9-methyl-trans-dec-2-enoyl-ACP:NAD+ oxidoreductase (A-specific) (rxn05441_c0), EC 1.3.1.0
   NADH + H+ + 9-methyl-trans-dec-2-enoyl-ACP => NAD + 9-methyl-decanoyl-ACP  (cytosol_0)
   Genes: lp_1681

247. 9-methyl-decanoyl-ACP:malonyl-[acyl-carrier-protein] C-acyltransferase (decarboxylating) (rxn05396_c0), EC 2.3.1.0
   Malonyl-acyl-carrierprotein- + 9-methyl-decanoyl-ACP => CO2 + ACP + 11-methyl-3-oxo-dodecanoyl-ACP  (cytosol_0)
   Genes: (lp_0588 or lp_1671) and lp_1675

248. 11-methyl-3-oxo-dodecanoyl-ACP:NADP+ oxidoreductase (rxn05397_c0), EC 1.1.1.0
   NADPH + H+ + 11-methyl-3-oxo-dodecanoyl-ACP <=> NADP + 11-methyl-3-hydroxy-dodecanoyl-ACP  (cytosol_0)
   Genes: lp_2764 or lp_1674

249. PPTT (rxn03892_c0), EC 2.5.1.-, 2.5.1.33
   Isopentenyldiphosphate + pendp => PPi + H+ + all-trans-Hexaprenyl diphosphate  (cytosol_0)
   Genes: (lp_1066 or lp_1134) or lp_1067

250. trans-hexaprenyltranstransferase (rxn03891_c0), EC 2.5.1.-, 2.5.1.30
   Isopentenyldiphosphate + all-trans-Hexaprenyl diphosphate => PPi + H+ + all-trans-Heptaprenyl diphosphate  (cytosol_0)
   Genes: lp_1067 and (lp_1134 or lp_1066)

251. 4-methyl-trans-pent-2-enoyl-ACP:NAD+ oxidoreductase (A-specific) (rxn05445_c0), EC 1.3.1.0
   NADH + H+ + 4-methyl-trans-pent-2-enoyl-ACP => NAD + 4-methyl-pentanoyl-ACP  (cytosol_0)
   Genes: lp_1681

252. 4-methyl-pentanoyl-ACP:malonyl-[acyl-carrier-protein] C-acyltransferase (decarboxylating) (rxn05413_c0), EC 2.3.1.0
   Malonyl-acyl-carrierprotein- + 4-methyl-pentanoyl-ACP => CO2 + ACP + 6-methyl-3-oxo-heptanoyl-ACP  (cytosol_0)
   Genes: lp_1675 and (lp_0588 or lp_1671)

253. 6-methyl-3-oxo-heptanoyl-ACP:NADP+ oxidoreductase (rxn05414_c0), EC 1.1.1.0
   NADPH + H+ + 6-methyl-3-oxo-heptanoyl-ACP <=> NADP + 6-methyl-3-hydroxy-heptanoyl-ACP  (cytosol_0)
   Genes: lp_2764 or lp_1674

254. 12-methyl-trans-tridec-2-enoyl-ACP:NAD+ oxidoreductase (A-specific) (rxn05449_c0), EC 1.3.1.0
   NADH + H+ + 12-methyl-trans-tridec-2-enoyl-ACP => NAD + 12-methyl-tridecanoyl-ACP  (cytosol_0)
   Genes: lp_1681

255. 12-methyl-tridecanoyl-ACP:malonyl-[acyl-carrier-protein] C-acyltransferase (decarboxylating) (rxn05429_c0), EC 2.3.1.0
   Malonyl-acyl-carrierprotein- + 12-methyl-tridecanoyl-ACP => CO2 + ACP + 14-methyl-3-oxo-pentadecanoyl-ACP  (cytosol_0)
   Genes: (lp_0588 or lp_1671) and lp_1675

256. 14-methyl-3-oxo-pentadecanoyl-ACP:NADP+ oxidoreductase (rxn05430_c0), EC 1.1.1.0
   NADPH + H+ + 14-methyl-3-oxo-pentadecanoyl-ACP <=> NADP + 14-methyl-3-hydroxy-pentadecanoyl-ACP  (cytosol_0)
   Genes: lp_2764 or lp_1674

257. [Protein]-L-serine epimerase (rxn06870_c0), EC 5.1.1.16
   Protein serine <=> [Protein]-D-serine  (cytosol_0)
   Genes: lp_2268

258. ADP:D-ribose-5-phosphate adenylyltransferase (rxn00773_c0), EC 2.7.7.35
   ADP + ribose-5-phosphate <=> Phosphate + ADPribose  (cytosol_0)
   Genes: lp_0267 or lp_1248

259. isopentadecanoyl-lipoteichoic acid synthesis (n=24), linked, unsubstituted (rxn10295_c0), EC 2.7.8.12
   24 CDPglycerol + Diglucosyl-1,2 diisopentadecanoylglycerol <=> 24 CMP + 24 H+ + Isopentadecanoyllipoteichoic acid (n=24), linked, unsubstituted  (cytosol_0)
   Genes: lp_0268

260. isopentadecanoyl-lipoteichoic acid synthesis (n=24), linked, glucose substituted (rxn10304_c0), EC 2.4.1.52
   24 UDP-glucose + Isopentadecanoyllipoteichoic acid (n=24), linked, unsubstituted <=> 24 UDP + Isopentadecanoyllipoteichoic acid (n=24), linked, glucose substituted  (cytosol_0)
   Genes: lp_1299 or lp_1312 or lp_2844 or lp_2498 or lp_1311 or lp_2843 or lp_1310

261. isopentadecanoyl-lipoteichoic acid synthesis (n=24), unlinked, D-alanine substituted (rxn10322_c0)
   24 ATP + 24 D-Alanine + Isopentadecanoyllipoteichoic acid (n=24), linked, unsubstituted => 24 PPi + 24 AMP + 48 H+ + Isopentadecanoyllipoteichoic acid (n=24), linked, D-alanine substituted  (cytosol_0)
   Genes: lp_2016

262. CMP N acetylneuraminate alpha N acetylneuraminyl 2 3 beta D galactoside alpha 2 8 N acetylneuraminyltransferase (rxn06728_c0), EC 2.4.99.8
   CMP-N-acetylneuraminate + alpha-N-Acetylneuraminyl-2,3-beta-D-galactosyl-R <=> CMP + H+ + alpha-N-Acetylneuraminyl-2,8-alpha-N-acetylneuraminyl-2,3-beta-D- galactosyl-R  (cytosol_0)
   Genes: lp_1602

263. Lysophospholipase L1 (2-acylglycerophosphoethanolamine, n-C18:0) (periplasm) (rxn08808_c0), EC 3.1.1.5
   H2O + H+ + L-2-Lysophosphatidylethanolamine => Glycerophosphoethanolamine + ocdca  (cytosol_0)
   Genes: lp_1347 or lp_2953

264. S-Methyl-3-phospho-1-thio-D-glycerate phosphohydrolase (rxn03002_c0), EC 3.1.3.14
   H2O + S-Methyl-3-phospho-1-thio-D-glycerate <=> Phosphate + H+ + S-Methyl-1-thio-D-glycerate  (cytosol_0)
   Genes: lp_1932

265. Lysolecithin 2,3-acylmutase (rxn02391_c0), EC 5.4.1.1
   3-Lysolecithin <=> 2-Lysolecithin  (cytosol_0)
   Genes: lp_0820

266. 14-methyl-trans-hexa-dec-2-enoyl-ACP:NAD+ oxidoreductase (A-specific) (rxn05438_c0), EC 1.3.1.0
   NADH + H+ + 14-methyl-trans-hexa-dec-2-enoyl-ACP => NAD + 14-methyl-hexa-decanoyl-ACP  (cytosol_0)
   Genes: lp_1681

267. ADP:alpha-D-aldose-1-phosphate adenylyltransferase (rxn06322_c0), EC 2.7.7.36
   ADP + beta-L-Aldose 1-phosphate <=> Phosphate + H+ + ADP-aldose  (cytosol_0)
   Genes: lp_1378

268. Dihydrolipoamide:NAD+ oxidoreductase (rxn01241_c0), EC 1.8.1.4
   NAD + Dihydrolipoamide <=> NADH + H+ + Lipoamide  (cytosol_0)
   Genes: lp_2151

269. Lysophospholipase L2 (2-acylglycerophosphotidate, n-C14:1) (rxn08819_c0), EC 3.1.1.5
   H2O + 2-tetradec-7-enoyl-sn-glycerol 3-phosphate => 2 H+ + Glycerol-3-phosphate + tetradecenoate  (cytosol_0)
   Genes: lp_1347 or lp_2953

270. diacylglycerol kinase (n-C12:0) (rxn08294_c0), EC 2.7.1.107
   ATP + 1,2-Diacyl-sn-glycerol didodecanoyl <=> ADP + 1,2-didodecanoyl-sn-glycerol 3-phosphate  (cytosol_0)
   Genes: lp_1968

271. CDP-diacylglycerol synthetase (n-C12:0) (rxn08306_c0), EC 2.7.7.41
   CTP + 1,2-didodecanoyl-sn-glycerol 3-phosphate <=> PPi + H+ + CDP-1,2-didodecanoylglycerol  (cytosol_0)
   Genes: lp_2050

272. Biotin-amide amidohydrolase (rxn00794_c0), EC 3.5.1.12
   H2O + Biotin amide <=> NH3 + BIOT  (cytosol_0)
   Genes: lp_1923 or lp_2855

273. 4-methyl-trans-hex-2-enoyl-ACP:NAD+ oxidoreductase (A-specific) (rxn05433_c0), EC 1.3.1.0
   NADH + H+ + 4-methyl-trans-hex-2-enoyl-ACP => NAD + 4-methyl-hexanoyl-ACP  (cytosol_0)
   Genes: lp_1681

274. 4-methyl-hexanoyl-ACP:malonyl-[acyl-carrier-protein] C-acyltransferase (decarboxylating) (rxn05363_c0), EC 2.3.1.0
   Malonyl-acyl-carrierprotein- + 4-methyl-hexanoyl-ACP => CO2 + ACP + 6-methyl-3-oxo-octanoyl-ACP  (cytosol_0)
   Genes: lp_1675 and (lp_1671 or lp_0588)

275. 6-methyl-3-oxo-octanoyl-ACP:NADP+ oxidoreductase (rxn05364_c0), EC 1.1.1.0
   NADPH + H+ + 6-methyl-3-oxo-octanoyl-ACP <=> NADP + 6-methyl-3-hydroxy-octanoyl-ACP  (cytosol_0)
   Genes: lp_2764 or lp_1674

276. 6 phospho beta D glucosyl 1 4 D glucose 6 phosphoglucohydrolase (rxn00608_c0), EC 3.2.1.86
   H2O + cellobiose 6-phoshate => D-Glucose + D-glucose-6-phosphate  (cytosol_0)
   Genes: (lp_3512 or lp_3525 or lp_3526 or lp_3132 or lp_2777 or lp_1401 or lp_3011 or lp_0440 or lp_2778 or lp_0906) or (lp_2778 or lp_0906 or lp_0440 or lp_3011 or lp_1401 or lp_3132 or lp_2777 or lp_3526 or lp_3512 or lp_3525)

277. 8-methyl-trans-non-2-enoyl-ACP:NAD+ oxidoreductase (A-specific) (rxn05447_c0), EC 1.3.1.0
   NADH + H+ + 8-methyl-trans-non-2-enoyl-ACP => NAD + 8-methyl-nonanoyl-ACP  (cytosol_0)
   Genes: lp_1681

278. 8-methyl-nonanoyl-ACP:malonyl-[acyl-carrier-protein] C-acyltransferase (decarboxylating) (rxn05421_c0), EC 2.3.1.0
   Malonyl-acyl-carrierprotein- + 8-methyl-nonanoyl-ACP => CO2 + ACP + 10-methyl-3-oxo-undecanoyl-ACP  (cytosol_0)
   Genes: (lp_1671 or lp_0588) and lp_1675

279. 10-methyl-3-oxo-undecanoyl-ACP:NADP+ oxidoreductase (rxn05422_c0), EC 1.1.1.0
   NADPH + H+ + 10-methyl-3-oxo-undecanoyl-ACP <=> NADP + 10-methyl-3-hydroxy-undecanoyl-ACP  (cytosol_0)
   Genes: lp_1674 or lp_2764

280. myristoyl-lipoteichoic acid synthesis (n=24), linked, unsubstituted (rxn10290_c0), EC 2.7.8.12
   24 CDPglycerol + Diglucosyl-1,2 dimyristoylglycerol <=> 24 CMP + 24 H+ + Myristoyllipoteichoic acid (n=24), linked, unsubstituted  (cytosol_0)
   Genes: lp_0268

281. myristoyl-lipoteichoic acid synthesis (n=24), unlinked, D-alanine substituted (rxn10317_c0)
   24 ATP + 24 D-Alanine + Myristoyllipoteichoic acid (n=24), linked, unsubstituted => 24 PPi + 24 AMP + 50 H+ + Myristoyllipoteichoic acid (n=24), linked, D-alanine substituted  (cytosol_0)
   Genes: lp_2016

282. myristoyl-lipoteichoic acid synthesis (n=24), linked, glucose substituted (rxn10299_c0), EC 2.4.1.52
   24 UDP-glucose + Myristoyllipoteichoic acid (n=24), linked, unsubstituted <=> 24 UDP + Myristoyllipoteichoic acid (n=24), linked, glucose substituted  (cytosol_0)
   Genes: lp_2844 or lp_2498 or lp_1299 or lp_1312 or lp_1310 or lp_1311 or lp_2843

283. Undecaprenyl-diphospho-N-acetylmuramoyl-(N-acetylglucosamine)- (rxn03409_c0), EC 6.3.1.2
   ATP + NH3 + Undecaprenyl-diphospho-N-acetylmuramoyl--N-acetylglucosamine-L-ala-D-glu-meso-2-6-diaminopimeloyl-D-ala-D-ala => ADP + Phosphate + H+ + Undecaprenyl-diphospho-N-acetylmuramoyl-(N-acetylglucosamine)-L-alanyl-D-glutaminyl-meso-2,6-diaminopimeloyl-D-alanyl-D-alanine  (cytosol_0)
   Genes: lp_1581

284. CDP-glycerol:poly(glycerophosphate) glycerophosphotransferase (rxn10192_c0), EC 2.7.8.12
   45 CDPglycerol + N-Acetyl-beta-D-mannosaminyl-1,4-N-acetyl-D- glucosaminyldiphosphoundecaprenol <=> 45 CMP + 45 H+ + Prenol-45n teichoic acid  (cytosol_0)
   Genes: (lp_1977 or lp_0269) and lp_0268

285. Poly(glycerol-phosphate) alpha-glucosyltransferase (rxn10193_c0), EC 2.4.1.52
   45 UDP-glucose + Prenol-45n teichoic acid <=> 45 UDP + Prenol-45n teichoic acid-glucose substituted  (cytosol_0)
   Genes: lp_1310 or lp_1311 or lp_2843 or lp_2498 or lp_2844 or lp_1312 or lp_1299

286. D-alanine-poly(phosphoribitol) ligase (rxn10191_c0), EC 6.1.1.13
   45 ATP + 45 D-Alanine + Prenol-45n teichoic acid => 45 PPi + 45 AMP + 90 H+ + Prenol-45n teichoic acid-alanine substituted  (cytosol_0)
   Genes: lp_2016 and lp_2019 and lp_2018 and unknown gene

287. adenylate kinase (Inorganic triphosphate) (rxn10052_c0)
   AMP + Triphosphate <=> ADP + PPi  (cytosol_0)
   Genes: lp_1058

288. rxn04133 (rxn04133_c0)
   H2O + 5-Hydroxyisourate => CO2 + H+ + Allantoin  (cytosol_0)
   Genes: unknown gene

289. palmitoyl-lipoteichoic acid synthesis (n=24), linked, unsubstituted (rxn10289_c0), EC 2.7.8.12
   24 CDPglycerol + Diglucosyl-1,2 dipalmitoylglycerol <=> 24 CMP + 24 H+ + Palmitoyllipoteichoic acid (n=24), linked, unsubstituted  (cytosol_0)
   Genes: lp_0268

290. palmitoyl-lipoteichoic acid synthesis (n=24), linked, glucose substituted (rxn10298_c0), EC 2.4.1.52
   24 UDP-glucose + Palmitoyllipoteichoic acid (n=24), linked, unsubstituted <=> 24 UDP + Palmitoyllipoteichoic acid (n=24), linked, glucose substituted  (cytosol_0)
   Genes: lp_1310 or lp_2843 or lp_1311 or lp_2498 or lp_2844 or lp_1299 or lp_1312

291. palmitoyl-lipoteichoic acid synthesis (n=24), unlinked, D-alanine substituted (rxn10316_c0)
   24 ATP + 24 D-Alanine + Palmitoyllipoteichoic acid (n=24), linked, unsubstituted => 24 PPi + 24 AMP + 48 H+ + Palmitoyllipoteichoic acid (n=24), linked, D-alanine substituted  (cytosol_0)
   Genes: lp_2016

292. Acetamide amidohydrolase (rxn00231_c0), EC 3.5.1.4
   H2O + Acetamide => NH3 + Acetate  (cytosol_0)
   Genes: lp_0433

293. hydrogen peroxide reductase (thioredoxin) (rxn09296_c0), EC 1.11.1.-
   H2O2 + trdrd => 2 H2O + trdox  (cytosol_0)
   Genes: lp_0236 or lp_3437 or lp_2270

294. trans-Octodec-2-enoyl-ACP:NAD+ oxidoreductase (A-specific) (rxn05464_c0), EC 1.3.1.0
   NADH + H+ + trans-Octodec-2-enoyl-ACP => NAD + Octodecanoyl-ACP  (cytosol_0)
   Genes: lp_1681

295. isotetradecanoyl-Diacylglycerol kinase (rxn10255_c0), EC 2.7.1.107
   ATP + 1,2-Diisotetradecanoyl-sn-glycerol <=> ADP + 1,2-diisotetradecanoyl-sn-glycerol 3-phosphate  (cytosol_0)
   Genes: lp_1968

296. isotetradecanoyl-phosphatidate cytidylyltransferase (rxn10222_c0), EC 2.7.7.41
   CTP + 1,2-diisotetradecanoyl-sn-glycerol 3-phosphate <=> PPi + H+ + CDP-1,2-diisotetradecanoylglycerol  (cytosol_0)
   Genes: lp_2050

297. 5-methyl-trans-hex-2-enoyl-ACP:NAD+ oxidoreductase (A-specific) (rxn05439_c0), EC 1.3.1.0
   NADH + H+ + 5-methyl-trans-hex-2-enoyl-ACP => NAD + 5-methyl-hexanoyl-ACP  (cytosol_0)
   Genes: lp_1681

298. 5-methyl-hexanoyl-ACP:malonyl-[acyl-carrier-protein] C-acyltransferase (decarboxylating) (rxn05388_c0), EC 2.3.1.0
   Malonyl-acyl-carrierprotein- + 5-methyl-hexanoyl-ACP => CO2 + ACP + 7-methyl-3-oxo-octanoyl-ACP  (cytosol_0)
   Genes: lp_1675 and (lp_1671 or lp_0588)

299. 7-methyl-3-oxo-octanoyl-ACP:NADP+ oxidoreductase (rxn05389_c0), EC 1.1.1.0
   NADPH + H+ + 7-methyl-3-oxo-octanoyl-ACP <=> NADP + 7-methyl-3-hydroxy-octanoyl-ACP  (cytosol_0)
   Genes: lp_2764 or lp_1674

300. diacylglycerol kinase (n-C14:0) (rxn08295_c0), EC 2.7.1.107
   ATP + 1,2-Diacyl-sn-glycerol ditetradecanoyl <=> ADP + 1,2-ditetradecanoyl-sn-glycerol 3-phosphate  (cytosol_0)
   Genes: lp_1968

301. CDP-diacylglycerol synthetase (n-C14:0) (rxn08307_c0), EC 2.7.7.41
   CTP + 1,2-ditetradecanoyl-sn-glycerol 3-phosphate <=> PPi + H+ + CDP-1,2-ditetradecanoylglycerol  (cytosol_0)
   Genes: lp_2050

302. 2 dehydropantoate formaldehyde lyase 3 methyl 2 oxobutanoate forming (rxn00905_c0), EC 2.1.2.11, 4.1.2.12
   2-Dehydropantoate <=> Formaldehyde + 3-Methyl-2-oxobutanoate  (cytosol_0)
   Genes: lp_2720

303. formaldehyde:NAD+ oxidoreductase (mycothiol-formylating) (rxn03618_c0), EC 1.2.1.-, 1.2.1.66
   NAD + Formaldehyde + Mycothiol <=> NADH + H+ + S-Formylmycothiol  (cytosol_0)
   Genes: lp_2570 or lp_1346

304. diacylglycerol kinase (n-C16:1) (rxn08298_c0), EC 2.7.1.107
   ATP + 1,2-Diacyl-sn-glycerol dihexadec-9-enoyl <=> ADP + 1,2-dihexadec-9-enoyl-sn-glycerol 3-phosphate  (cytosol_0)
   Genes: lp_1968

305. CDP-diacylglycerol synthetase (n-C16:1) (rxn08310_c0), EC 2.7.7.41
   CTP + 1,2-dihexadec-9-enoyl-sn-glycerol 3-phosphate <=> PPi + H+ + CDP-1,2-dihexadec-9-enoylglycerol  (cytosol_0)
   Genes: lp_2050

306. rxn11584 (rxn11584_c0), EC 3.1.8.1
   H2O + Aryl dialkyl phosphate <=> H+ + Phenol + Dialkyl phosphate  (cytosol_0)
   Genes: lp_0711

307. ADP:alpha-D-aldose-1-phosphate adenylyltransferase (rxn12158_c0), EC 2.7.7.36
   ADP + Glucose-1-phosphate <=> Phosphate + ADPglucose  (cytosol_0)
   Genes: lp_1378

308. glycogen synthase (ADPGlc) (rxn08615_c0), EC 2.4.1.21
   ADPglucose + glycogen(n-1) <=> ADP + Glycogen  (cytosol_0)
   Genes: lp_0023

309. 1 4 alpha glucan branching enzyme (rxn05740_c0)
   Phosphate + Glycogen <=> Glucose-1-phosphate + glycogen(n-1)  (cytosol_0)
   Genes: lp_0024

310. biotin-carboxyl-carrier-protein:carbon-dioxide ligase (ADP-forming) (rxn06672_c0), EC 6.3.4.14
   ATP + H2CO3 + Holo-[carboxylase] <=> ADP + Phosphate + H+ + Carboxybiotin-carboxyl-carrier protein  (cytosol_0)
   Genes: (lp_0854 or lp_0337) and (lp_0590 or lp_1678) and unknown gene and (lp_0362 or lp_0589 or lp_1676)

311. Acetyl-CoA:carbon-dioxide ligase (ADP-forming) (rxn06673_c0), EC 6.4.1.2
   Acetyl-CoA + Carboxybiotin-carboxyl-carrier protein => Malonyl-CoA + Holo-[carboxylase]  (cytosol_0)
   Genes: (lp_1679 or lp_0591) and (lp_1680 or lp_0592)

312. NADH dehydrogenase (menaquinone-8 & 0 protons) (rxn08971_c0), EC 1.6.5.3
   NADH + H+ + Menaquinone 8 => NAD + Menaquinol 8  (cytosol_0)
   Genes: lp_0313 or lp_0766

313. fumarate reductase (rxn08527_c0), EC 1.3.99.1
   Fumarate + Menaquinol 8 <=> Succinate + Menaquinone 8  (cytosol_0)
   Genes: unknown genes and lp_3125 and unknown genes

314. fumarate reductase (rxn08528_c0), EC 1.3.99.1
   Fumarate + 2-Demethylmenaquinol 8 <=> Succinate + 2-Demethylmenaquinone 8  (cytosol_0)
   Genes: unknown genes and lp_3125

315. quinone reductase (rxn08976_c0), EC 1.6.5.2, 1.6.5.3
   NADH + H+ + 2-Demethylmenaquinone 8 => NAD + 2-Demethylmenaquinol 8  (cytosol_0)
   Genes: lp_0313 or lp_0766

316. L-Lactate dehydrogenase (menaquinone) (rxn08793_c0), EC 1.1.2.3
   L-Lactate + Menaquinone 8 => Pyruvate + Menaquinol 8  (cytosol_0)
   Genes: lp_1101 or lp_0350 or lp_0537 or lp_1245 or lp_2150 or lp_2349